Ubiquinone and other terpenoid-quinone biosynthesis in Blautia sp. CAG:257 (metagenomic species pangenome msp_0052)
Subsystem of Gut microbiome atlas model msp_0052, a genome-scale metabolic model of Blautia sp. CAG:257 (metagenomic species pangenome msp_0052). It holds 13 reactions.
The model file names no subsystems; reactions are grouped by the subsystem or pathway that their identifiers have in BiGG, VMH, KEGG or MetaCyc, so a group may be only a fragment of its pathway.

1. L-Tyrosine:2-oxoglutarate aminotransferase (rxn00527), EC 2.6.1.1, 2.6.1.1, 2.6.1.9, 2.6.1.5, 2.6.1.57, 2.6.1.9
   2-Oxoglutarate + L-Tyrosine <-> L-Glutamate + p-hydroxyphenylpyruvate  (cytosol)

2. S-adenosyl-L-methionine:3-hexaprenyl-4,5-dihydroxylate (rxn03224), EC 2.1.1.114
   S-Adenosyl-L-methionine + 3-Hexaprenyl-4,5-dihydroxybenzoate -> S-Adenosyl-homocysteine + H+ + 3-Hexaprenyl-4-hydroxy-5-methoxybenzoate  (cytosol)

3. S-adenosyl-L-methionine:2-nonaprenyl-3-methyl-5-hydroxy-6-methoxy- (rxn05003), EC 2.1.1.64
   S-Adenosyl-L-methionine + 3-Demethylubiquinone-9 <-> S-Adenosyl-homocysteine + Ubiquinone-9  (cytosol)

4. 3-demethylubiquinone-9 3-o-methyltransferase (rxn11946), EC 2.1.1.64
   S-Adenosyl-L-methionine + 2-Octaprenyl-3-methyl-5-hydroxy-6-methoxy-1,4-benzoquinone <-> S-Adenosyl-homocysteine + Ubiquinone-8  (cytosol)

5. 2-hexaprenyl-3-methyl-5-hydroxy-6-methoxy-1,4-benzoquinone methyltransferase, mitochondrial (rxn13186), EC 2.1.1.114
   S-Adenosyl-L-methionine + 2-Hexaprenyl-3-methyl-5-hydroxy-6-methoxy-1,4-benzoquinone <-> S-Adenosyl-homocysteine + H+ + Ubiquinone-6  (cytosol)

6. S-adenosyl-L-methionine:3-polyprenylcatechol 1-O-methyltransferase (rxn14029), EC 2.1.1.-
   S-Adenosyl-L-methionine + 3-Polyprenylcatechol <-> S-Adenosyl-homocysteine + 2-Polyprenyl-6-methoxyphenol  (cytosol)

7. S-adenosyl-L-methionine:3-Polyprenyl-4,5-dihydroxylate5-O-methyltransferase (rxn14042), EC 2.1.1.114
   S-Adenosyl-L-methionine + 3-Polyprenyl-4,5-dihydroxybenzoate <-> S-Adenosyl-homocysteine + 3-Polyprenyl-4-hydroxy-5-methoxybenzoate  (cytosol)

8. 2-octaprenyl-6-hydroxyphenol methylase (rxn03395), EC 2.1.1.64
   S-Adenosyl-L-methionine + 2-Octaprenyl-6-hydroxyphenol -> S-Adenosyl-homocysteine + H+ + 2-Octaprenyl-6-methoxyphenol  (cytosol)

9. rxn03397, EC 2.1.1.-
   S-Adenosyl-L-methionine + 2-Octaprenyl-6-methoxy-1,4-benzoquinone -> S-Adenosyl-homocysteine + H+ + 2-Octaprenyl-3-methyl-6-methoxy-1,4-benzoquinone  (cytosol)

10. rxn04674, EC 2.1.1.-
   S-Adenosyl-L-methionine + Demethylphylloquinone -> S-Adenosyl-homocysteine + H+ + Vitamin K1  (cytosol)

11. rxn05024, EC 4.1.3.36
   H+ + Succinylbenzoyl-CoA -> H2O + 1,4-Dihydroxy-2-naphthoyl-CoA  (cytosol)

12. s-adenosylmethione:2-demethylmenaquinol methyltransferase (rxn06831), EC 2.1.1.-
   S-Adenosyl-L-methionine + H+ + 2dmmq7 -> S-Adenosyl-homocysteine + mql7  (cytosol)

13. 2-succinyl-6-hydroxy-2,4-cyclohexadiene-1-carboxylate synthase (rxn11703), EC 4.2.99.20
   2-Succinyl-5-enolpyruvyl-6-hydroxy-3-cyclohexene-1-carboxylate -> Pyruvate + SHCHC  (cytosol)